One subsystem of Gut microbiome atlas model msp_1217, a genome-scale metabolic model of Eggerthella sp. CAG:1427 (metagenomic species pangenome msp_1217): 3 reactions.
The model file names no subsystems; reactions are grouped by the subsystem or pathway that their identifiers have in BiGG, VMH, KEGG or MetaCyc, so a group may be only a fragment of its pathway.

- UDP-N-acetylglucosamine + HMA => UDP-3-O-(beta-hydroxymyristoyl)-N-acetylglucosamine + ACP in the cytosol. (R)-3-Hydroxytetradecanoly-[acyl-carrier-protein]:UDP-N-acetyl- (EC 2.3.1.129), no gene assigned.
- H2O + UDP-3-O-(beta-hydroxymyristoyl)-N-acetylglucosamine => Acetate + UDP-3-O-(beta-hydroxymyristoyl)-D-glucosamine in the cytosol. UDP-3-O-acetylglucosamine deacetylase (EC 3.5.1.-), no gene assigned.
- UDP-3-O-(beta-hydroxymyristoyl)-D-glucosamine + HMA => H+ + UDP-2,3-bis(3-hydroxytetradecanoyl)glucosamine + ACP in the cytosol. UDP-3-O-(3-hydroxymyristoyl)glucosamine acyltransferase (EC 2.3.1.-), no gene assigned.

Subsystem: Lipopolysaccharide biosynthesis